Reactions with no subsystem in Ligilactobacillus murinus ASF361 (part 2 of 2)
Subsystem of Lactobacillus murinus ASF361 (Tjmoutinho/Lactobacillus), a genome-scale metabolic model of Ligilactobacillus murinus ASF361. It holds 309 reactions and 182 genes.

156. CDP-diacylglycerol synthetase (n-C18:1) (rxn08312_c), EC 2.7.7.41
   CTP + 1,2-dioctadec-11-enoyl-sn-glycerol 3-phosphate ⇌ PPi + H+ + CDP-1,2-dioctadec-11-enoylglycerol  (cytosol)
   Genes: 1235801_._4_._peg_._417

157. diacylglycerol kinase (n-C16:0) (rxn08297_c), EC 2.7.1.107
   ATP + 1,2-Diacyl-sn-glycerol dihexadecanoyl ⇌ ADP + 1,2-dihexadecanoyl-sn-glycerol 3-phosphate  (cytosol)
   Genes: 1235801_._4_._peg_._367

158. CDP-diacylglycerol synthetase (n-C16:0) (rxn08309_c), EC 2.7.7.41
   CTP + 1,2-dihexadecanoyl-sn-glycerol 3-phosphate ⇌ PPi + H+ + CDP-1,2-dihexadecanoylglycerol  (cytosol)
   Genes: 1235801_._4_._peg_._417

159. isopentadecanoyl-lipoteichoic acid synthesis (n=24), unlinked, D-alanine substituted (rxn10322_c)
   24 ATP + 24 D-Alanine + Isopentadecanoyllipoteichoic acid (n=24), linked, unsubstituted → 24 PPi + 24 AMP + 48 H+ + Isopentadecanoyllipoteichoic acid (n=24), linked, D-alanine substituted  (cytosol)
   Genes: 1235801_._4_._peg_._46

160. 14-methyl-trans-pentadec-2-enoyl-ACP:NAD+ oxidoreductase (A-specific) (rxn05450_c), EC 1.3.1.0
   NADH + H+ + 14-methyl-trans-pentadec-2-enoyl-ACP → NAD + 14-methyl-pentadecanoyl-ACP  (cytosol)
   Genes: 1235801_._4_._peg_._935

161. Undecaprenyl-diphospho-N-acetylmuramoyl-(N-acetylglucosamine)- (rxn03406_c), EC 6.3.1.2
   ATP + NH3 + Undecaprenyl-diphospho-N-acetylmuramoyl-(N-acetylglucosamine)-L-alanyl-D-glutamyl-L-lysyl-D-alanyl-D-alanine → ADP + Phosphate + H+ + Undecaprenyl-diphospho-N-acetylmuramoyl-(N-acetylglucosamine)-L-alanyl-D-glutaminyl-L-lysyl-D-alanyl-D-alanine  (cytosol)
   Genes: 1235801_._4_._peg_._61

162. 10-methyl-trans-undec-2-enoyl-ACP:NAD+ oxidoreductase (A-specific) (rxn05448_c), EC 1.3.1.0
   NADH + H+ + 10-methyl-trans-undec-2-enoyl-ACP → NAD + 10-methyl-undecanoyl-ACP  (cytosol)
   Genes: 1235801_._4_._peg_._935

163. 10-methyl-undecanoyl-ACP:malonyl-[acyl-carrier-protein] C-acyltransferase (decarboxylating) (rxn05425_c), EC 2.3.1.0
   Malonyl-acyl-carrierprotein- + 10-methyl-undecanoyl-ACP → CO2 + ACP + 12-methyl-3-oxo-tridecanoyl-ACP  (cytosol)
   Genes: 1235801_._4_._peg_._2005 and 1235801_._4_._peg_._941

164. 2-methylbutanoyl-CoA:[acyl-carrier-protein] transferase (rxn05358_c), EC 2.3.1.0
   2-Methylbutyryl-CoA + ACP → CoA + H+ + 2-methylbutyryl-ACP  (cytosol)

165. 4-methyl-3-oxo-hexanoyl-ACP:malonyl-[acyl-carrier-protein] C-acyltransferase (decarboxylating) (rxn05359_c), EC 2.3.1.0
   Malonyl-acyl-carrierprotein- + 2-methylbutyryl-ACP → CO2 + ACP + 4-methyl-3-oxo-hexanoyl-ACP  (cytosol)
   Genes: 1235801_._4_._peg_._2005 and 1235801_._4_._peg_._941

166. Fatty acid biosynthesis (n-C18:0) (rxn10954_c)
   8 H2O + 16 NADP + 7 CO2 + 7 ACP + Octadecanoyl-ACP → 16 NADPH + 15 H+ + Acetoacetyl-ACP + 7 Malonyl-acyl-carrierprotein-  (cytosol)

167. 7-methyl-octanoyl-ACP:malonyl-[acyl-carrier-protein] C-acyltransferase (decarboxylating) (rxn05392_c), EC 2.3.1.0
   Malonyl-acyl-carrierprotein- + 7-methyl-octanoyl-ACP → CO2 + ACP + 9-methyl-3-oxo-decanoyl-ACP  (cytosol)
   Genes: 1235801_._4_._peg_._2005 and 1235801_._4_._peg_._941

168. 3-methylbutanoyl-CoA:[acyl-carrier-protein] transferase (rxn05383_c), EC 2.3.1.0
   Isovaleryl-CoA + ACP → CoA + H+ + isovaleryl-ACP  (cytosol)

169. 3-methylbutanoyl-ACP:malonyl-[acyl-carrier-protein] C-acyltransferase (decarboxylating) (rxn05384_c), EC 2.3.1.0
   Malonyl-acyl-carrierprotein- + isovaleryl-ACP → CO2 + ACP + 5-methyl-3-oxo-hexanoyl-ACP  (cytosol)
   Genes: 1235801_._4_._peg_._2005 and 1235801_._4_._peg_._941

170. 5-methyl-3-oxo-hexanoyl-ACP:NADP+ oxidoreductase (rxn05385_c), EC 1.1.1.0
   NADPH + H+ + 5-methyl-3-oxo-hexanoyl-ACP → NADP + 5-methyl-3-hydroxy-hexanoyl-ACP  (cytosol)

171. 5-methyl-3-hydroxy-hexanoyl-ACP hydro-lyase (rxn05386_c), EC 4.2.1.0
   5-methyl-3-hydroxy-hexanoyl-ACP → H2O + 5-methyl-trans-hex-2-enoyl-ACP  (cytosol)

172. 5-methyl-trans-hex-2-enoyl-ACP:NAD+ oxidoreductase (A-specific) (rxn05439_c), EC 1.3.1.0
   NADH + H+ + 5-methyl-trans-hex-2-enoyl-ACP → NAD + 5-methyl-hexanoyl-ACP  (cytosol)
   Genes: 1235801_._4_._peg_._935

173. 5-methyl-hexanoyl-ACP:malonyl-[acyl-carrier-protein] C-acyltransferase (decarboxylating) (rxn05388_c), EC 2.3.1.0
   Malonyl-acyl-carrierprotein- + 5-methyl-hexanoyl-ACP → CO2 + ACP + 7-methyl-3-oxo-octanoyl-ACP  (cytosol)
   Genes: 1235801_._4_._peg_._2005 and 1235801_._4_._peg_._941

174. 7-methyl-3-oxo-octanoyl-ACP:NADP+ oxidoreductase (rxn05389_c), EC 1.1.1.0
   NADPH + H+ + 7-methyl-3-oxo-octanoyl-ACP → NADP + 7-methyl-3-hydroxy-octanoyl-ACP  (cytosol)

175. 7-methyl-3-hydroxy-octanoyl-ACP hydro-lyase (rxn05390_c), EC 4.2.1.0
   7-methyl-3-hydroxy-octanoyl-ACP → H2O + 7-methyl-trans-oct-2-enoyl-ACP  (cytosol)

176. 7-methyl-trans-oct-2-enoyl-ACP:NAD+ oxidoreductase (A-specific) (rxn05440_c), EC 1.3.1.0
   NADH + H+ + 7-methyl-trans-oct-2-enoyl-ACP → NAD + 7-methyl-octanoyl-ACP  (cytosol)
   Genes: 1235801_._4_._peg_._935

177. 9-methyl-3-oxo-decanoyl-ACP:NADP+ oxidoreductase (rxn05393_c), EC 1.1.1.0
   NADPH + H+ + 9-methyl-3-oxo-decanoyl-ACP → NADP + 9-methyl-3-hydroxy-decanoyl-ACP  (cytosol)

178. 9-methyl-3-hydroxy-decanoyl-ACP hydro-lyase (rxn05394_c), EC 4.2.1.0
   9-methyl-3-hydroxy-decanoyl-ACP → H2O + 9-methyl-trans-dec-2-enoyl-ACP  (cytosol)

179. 9-methyl-trans-dec-2-enoyl-ACP:NAD+ oxidoreductase (A-specific) (rxn05441_c), EC 1.3.1.0
   NADH + H+ + 9-methyl-trans-dec-2-enoyl-ACP → NAD + 9-methyl-decanoyl-ACP  (cytosol)
   Genes: 1235801_._4_._peg_._935

180. 9-methyl-decanoyl-ACP:malonyl-[acyl-carrier-protein] C-acyltransferase (decarboxylating) (rxn05396_c), EC 2.3.1.0
   Malonyl-acyl-carrierprotein- + 9-methyl-decanoyl-ACP → CO2 + ACP + 11-methyl-3-oxo-dodecanoyl-ACP  (cytosol)
   Genes: 1235801_._4_._peg_._2005 and 1235801_._4_._peg_._941

181. 11-methyl-3-oxo-dodecanoyl-ACP:NADP+ oxidoreductase (rxn05397_c), EC 1.1.1.0
   NADPH + H+ + 11-methyl-3-oxo-dodecanoyl-ACP → NADP + 11-methyl-3-hydroxy-dodecanoyl-ACP  (cytosol)

182. 11-methyl-3-hydroxy-dodecanoyl-ACP hydro-lyase (rxn05398_c), EC 4.2.1.0
   11-methyl-3-hydroxy-dodecanoyl-ACP → H2O + 11-methyl-trans-dodec-2-enoyl-ACP  (cytosol)

183. 11-methyl-trans-dodec-2-enoyl-ACP:NAD+ oxidoreductase (A-specific) (rxn05442_c), EC 1.3.1.0
   NADH + H+ + 11-methyl-trans-dodec-2-enoyl-ACP → NAD + 11-methyl-dodecanoyl-ACP  (cytosol)
   Genes: 1235801_._4_._peg_._935

184. 11-methyl-dodecanoyl-ACP:malonyl-[acyl-carrier-protein] C-acyltransferase (decarboxylating) (rxn05400_c), EC 2.3.1.0
   Malonyl-acyl-carrierprotein- + 11-methyl-dodecanoyl-ACP → CO2 + ACP + 13-methyl-3-oxo-tetra-decanoyl-ACP  (cytosol)
   Genes: 1235801_._4_._peg_._2005 and 1235801_._4_._peg_._941

185. 13-methyl-3-oxo-tetra-decanoyl-ACP:NADP+ oxidoreductase (rxn05401_c), EC 1.1.1.0
   NADPH + H+ + 13-methyl-3-oxo-tetra-decanoyl-ACP → NADP + 13-methyl-3-hydroxy-tetra-decanoyl-ACP  (cytosol)

186. 13-methyl-3-hydroxy-tetra-decanoyl-ACP hydro-lyase (rxn05402_c), EC 4.2.1.0
   13-methyl-3-hydroxy-tetra-decanoyl-ACP → H2O + 13-methyl-trans-tetra-dec-2-enoyl-ACP  (cytosol)

187. 13-methyl-trans-tetra-dec-2-enoyl-ACP:NAD+ oxidoreductase (A-specific) (rxn05443_c), EC 1.3.1.0
   NADH + H+ + 13-methyl-trans-tetra-dec-2-enoyl-ACP → NAD + 13-methyl-tetra-decanoyl-ACP  (cytosol)
   Genes: 1235801_._4_._peg_._935

188. 13-methyl-tetra-decanoyl-ACP:malonyl-[acyl-carrier-protein] C-acyltransferase (decarboxylating) (rxn05404_c), EC 2.3.1.0
   Malonyl-acyl-carrierprotein- + 13-methyl-tetra-decanoyl-ACP → CO2 + ACP + 15-methyl-3-oxo-hexa-decanoyl-ACP  (cytosol)
   Genes: 1235801_._4_._peg_._2005 and 1235801_._4_._peg_._941

189. 15-methyl-3-oxo-hexa-decanoyl-ACP:NADP+ oxidoreductase (rxn05405_c), EC 1.1.1.0
   NADPH + H+ + 15-methyl-3-oxo-hexa-decanoyl-ACP → NADP + 15-methyl-3-hydroxy-hexa-decanoyl-ACP  (cytosol)

190. 15-methyl-3-hydroxy-hexa-decanoyl-ACP hydro-lyase (rxn05406_c), EC 4.2.1.0
   15-methyl-3-hydroxy-hexa-decanoyl-ACP → H2O + 15-methyl-trans-hexa-dec-2-enoyl-ACP  (cytosol)

191. 15-methyl-trans-hexa-dec-2-enoyl-ACP:NAD+ oxidoreductase (A-specific) (rxn05444_c), EC 1.3.1.0
   NADH + H+ + 15-methyl-trans-hexa-dec-2-enoyl-ACP → NAD + 15-methyl-hexa-decanoyl-ACP  (cytosol)
   Genes: 1235801_._4_._peg_._935

192. 15-methyl-hexa-decanoyl-ACP:[acyl-carrier-protein] transferase (rxn05454_c), EC 2.3.1.0
   CoA + 2 H+ + 15-methyl-hexa-decanoyl-ACP → fa11coa + ACP  (cytosol)

193. 6-methyl-octanoyl-ACP:malonyl-[acyl-carrier-protein] C-acyltransferase (decarboxylating) (rxn05367_c), EC 2.3.1.0
   Malonyl-acyl-carrierprotein- + 6-methyl-octanoyl-ACP → CO2 + ACP + 8-methyl-3-oxo-decanoyl-ACP  (cytosol)
   Genes: 1235801_._4_._peg_._2005 and 1235801_._4_._peg_._941

194. 8-methyl-3-oxo-decanoyl-ACP:NADP+ oxidoreductase (rxn05368_c), EC 1.1.1.0
   NADPH + H+ + 8-methyl-3-oxo-decanoyl-ACP → NADP + 8-methyl-3-hydroxy-decanoyl-ACP  (cytosol)

195. 8-methyl-3-hydroxy-decanoyl-ACP hydro-lyase (rxn05369_c), EC 4.2.1.0
   8-methyl-3-hydroxy-decanoyl-ACP → H2O + 8-methyl-trans-dec-2-enoyl-ACP  (cytosol)

196. 8-methyl-trans-dec-2-enoyl-ACP:NAD+ oxidoreductase (A-specific) (rxn05435_c), EC 1.3.1.0
   NADH + H+ + 8-methyl-trans-dec-2-enoyl-ACP → NAD + 8-methyl-decanoyl-ACP  (cytosol)
   Genes: 1235801_._4_._peg_._935

197. 8-methyl-decanoyl-ACP:malonyl-[acyl-carrier-protein] C-acyltransferase (decarboxylating) (rxn05371_c), EC 2.3.1.0
   Malonyl-acyl-carrierprotein- + 8-methyl-decanoyl-ACP → CO2 + ACP + 10-methyl-3-oxo-dodecanoyl-ACP  (cytosol)
   Genes: 1235801_._4_._peg_._2005 and 1235801_._4_._peg_._941

198. 10-methyl-3-oxo-dodecanoyl-ACP:NADP+ oxidoreductase (rxn05372_c), EC 1.1.1.0
   NADPH + H+ + 10-methyl-3-oxo-dodecanoyl-ACP → NADP + 10-methyl-3-hydroxy-dodecanoyl-ACP  (cytosol)

199. 10-methyl-3-hydroxy-dodecanoyl-ACP hydro-lyase (rxn05373_c), EC 4.2.1.0
   10-methyl-3-hydroxy-dodecanoyl-ACP → H2O + 10-methyl-trans-dodec-2-enoyl-ACP  (cytosol)

200. 10-methyl-trans-dodec-2-enoyl-ACP:NAD+ oxidoreductase (A-specific) (rxn05436_c), EC 1.3.1.0
   NADH + H+ + 10-methyl-trans-dodec-2-enoyl-ACP → NAD + 10-methyl-dodecanoyl-ACP  (cytosol)
   Genes: 1235801_._4_._peg_._935

201. 10-methyl-dodecanoyl-ACP:malonyl-[acyl-carrier-protein] C-acyltransferase (decarboxylating) (rxn05375_c), EC 2.3.1.0
   Malonyl-acyl-carrierprotein- + 10-methyl-dodecanoyl-ACP → CO2 + ACP + 12-methyl-3-oxo-tetra-decanoyl-ACP  (cytosol)
   Genes: 1235801_._4_._peg_._2005 and 1235801_._4_._peg_._941

202. 12-methyl-3-oxo-tetra-decanoyl-ACP:NADP+ oxidoreductase (rxn05376_c), EC 1.1.1.0
   NADPH + H+ + 12-methyl-3-oxo-tetra-decanoyl-ACP → NADP + 12-methyl-3-hydroxy-tetra-decanoyl-ACP  (cytosol)

203. 12-methyl-3-hydroxy-tetra-decanoyl-ACP hydro-lyase (rxn05377_c), EC 4.2.1.0
   12-methyl-3-hydroxy-tetra-decanoyl-ACP → H2O + 12-methyl-trans-tetra-dec-2-enoyl-ACP  (cytosol)

204. 12-methyl-trans-tetra-dec-2-enoyl-ACP:NAD+ oxidoreductase (A-specific) (rxn05437_c), EC 1.3.1.0
   NADH + H+ + 12-methyl-trans-tetra-dec-2-enoyl-ACP → NAD + 12-methyl-tetra-decanoyl-ACP  (cytosol)
   Genes: 1235801_._4_._peg_._935

205. 12-methyl-tetra-decanoyl-ACP:malonyl-[acyl-carrier-protein] C-acyltransferase (decarboxylating) (rxn05379_c), EC 2.3.1.0
   Malonyl-acyl-carrierprotein- + 12-methyl-tetra-decanoyl-ACP → CO2 + ACP + 14-methyl-3-oxo-hexa-decanoyl-ACP  (cytosol)
   Genes: 1235801_._4_._peg_._2005 and 1235801_._4_._peg_._941

206. 14-methyl-3-oxo-hexa-decanoyl-ACP:NADP+ oxidoreductase (rxn05380_c), EC 1.1.1.0
   NADPH + H+ + 14-methyl-3-oxo-hexa-decanoyl-ACP → NADP + 14-methyl-3-hydroxy-hexa-decanoyl-ACP  (cytosol)

207. 14-methyl-3-hydroxy-hexa-decanoyl-ACP hydro-lyase (rxn05381_c), EC 4.2.1.0
   14-methyl-3-hydroxy-hexa-decanoyl-ACP → H2O + 14-methyl-trans-hexa-dec-2-enoyl-ACP  (cytosol)

208. 14-methyl-trans-hexa-dec-2-enoyl-ACP:NAD+ oxidoreductase (A-specific) (rxn05438_c), EC 1.3.1.0
   NADH + H+ + 14-methyl-trans-hexa-dec-2-enoyl-ACP → NAD + 14-methyl-hexa-decanoyl-ACP  (cytosol)
   Genes: 1235801_._4_._peg_._935

209. 14-methyl-hexa-decanoyl-ACP:[acyl-carrier-protein] transferase (rxn05452_c), EC 2.3.1.0
   CoA + 2 H+ + 14-methyl-hexa-decanoyl-ACP → fa12coa + ACP  (cytosol)

210. 4-methyl-pentanoyl-ACP:malonyl-[acyl-carrier-protein] C-acyltransferase (decarboxylating) (rxn05413_c), EC 2.3.1.0
   Malonyl-acyl-carrierprotein- + 4-methyl-pentanoyl-ACP → CO2 + ACP + 6-methyl-3-oxo-heptanoyl-ACP  (cytosol)
   Genes: 1235801_._4_._peg_._2005 and 1235801_._4_._peg_._941

211. 6-methyl-heptanoyl-ACP:malonyl-[acyl-carrier-protein] C-acyltransferase (decarboxylating) (rxn05417_c), EC 2.3.1.0
   Malonyl-acyl-carrierprotein- + 6-methyl-heptanoyl-ACP → CO2 + ACP + 8-methyl-3-oxo-nonanoyl-ACP  (cytosol)
   Genes: 1235801_._4_._peg_._2005 and 1235801_._4_._peg_._941

212. 12-methyl-tridecanoyl-ACP:malonyl-[acyl-carrier-protein] C-acyltransferase (decarboxylating) (rxn05429_c), EC 2.3.1.0
   Malonyl-acyl-carrierprotein- + 12-methyl-tridecanoyl-ACP → CO2 + ACP + 14-methyl-3-oxo-pentadecanoyl-ACP  (cytosol)
   Genes: 1235801_._4_._peg_._2005 and 1235801_._4_._peg_._941

213. 2-methylpropionyl-ACP:malonyl-[acyl-carrier-protein] C-acyltransferase (decarboxylating) (rxn05409_c), EC 2.3.1.0
   Malonyl-acyl-carrierprotein- + isobutyryl-ACP → CO2 + ACP + 4-methyl-3-oxo-pentanoyl-ACP  (cytosol)
   Genes: 1235801_._4_._peg_._2005 and 1235801_._4_._peg_._941

214. 4-methyl-hexanoyl-ACP:malonyl-[acyl-carrier-protein] C-acyltransferase (decarboxylating) (rxn05363_c), EC 2.3.1.0
   Malonyl-acyl-carrierprotein- + 4-methyl-hexanoyl-ACP → CO2 + ACP + 6-methyl-3-oxo-octanoyl-ACP  (cytosol)
   Genes: 1235801_._4_._peg_._2005 and 1235801_._4_._peg_._941

215. 6-methyl-3-oxo-octanoyl-ACP:NADP+ oxidoreductase (rxn05364_c), EC 1.1.1.0
   NADPH + H+ + 6-methyl-3-oxo-octanoyl-ACP → NADP + 6-methyl-3-hydroxy-octanoyl-ACP  (cytosol)

216. 6-methyl-3-hydroxy-octanoyl-ACP hydro-lyase (rxn05365_c), EC 4.2.1.0
   6-methyl-3-hydroxy-octanoyl-ACP → H2O + 6-methyl-trans-oct-2-enoyl-ACP  (cytosol)

217. 6-methyl-trans-oct-2-enoyl-ACP:NAD+ oxidoreductase (A-specific) (rxn05434_c), EC 1.3.1.0
   NADH + H+ + 6-methyl-trans-oct-2-enoyl-ACP → NAD + 6-methyl-octanoyl-ACP  (cytosol)
   Genes: 1235801_._4_._peg_._935

218. 3-Oxooctodecanoyl-ACP:malonyl-[acyl-carrier-protein] C-acyltransferase (decarboxylating) (rxn05460_c), EC 2.3.1.0
   hexadecanoyl-acp + Malonyl-acyl-carrierprotein- → CO2 + ACP + 3-Oxooctodecanoyl-ACP  (cytosol)
   Genes: 1235801_._4_._peg_._2005 and 1235801_._4_._peg_._941

219. 8-methyl-nonanoyl-ACP:malonyl-[acyl-carrier-protein] C-acyltransferase (decarboxylating) (rxn05421_c), EC 2.3.1.0
   Malonyl-acyl-carrierprotein- + 8-methyl-nonanoyl-ACP → CO2 + ACP + 10-methyl-3-oxo-undecanoyl-ACP  (cytosol)
   Genes: 1235801_._4_._peg_._2005 and 1235801_._4_._peg_._941

220. 4-methyl-3-oxo-hexanoyl-ACP:NADP+ oxidoreductase (rxn05360_c), EC 1.1.1.0
   NADPH + H+ + 4-methyl-3-oxo-hexanoyl-ACP → NADP + 4-methyl-3-hydroxy-hexanoyl-ACP  (cytosol)

221. 4-methyl-3-hydroxy-hexanoyl-ACP hydro-lyase (rxn05361_c), EC 4.2.1.0
   4-methyl-3-hydroxy-hexanoyl-ACP → H2O + 4-methyl-trans-hex-2-enoyl-ACP  (cytosol)

222. 4-methyl-trans-hex-2-enoyl-ACP:NAD+ oxidoreductase (A-specific) (rxn05433_c), EC 1.3.1.0
   NADH + H+ + 4-methyl-trans-hex-2-enoyl-ACP → NAD + 4-methyl-hexanoyl-ACP  (cytosol)
   Genes: 1235801_._4_._peg_._935

223. 6-methyl-trans-hept-2-enoyl-ACP:NAD+ oxidoreductase (A-specific) (rxn05446_c), EC 1.3.1.0
   NADH + H+ + 6-methyl-trans-hept-2-enoyl-ACP → NAD + 6-methyl-heptanoyl-ACP  (cytosol)
   Genes: 1235801_._4_._peg_._935

224. guanylate kinase (GMP:dATP) (rxn09562_c)
   H+ + dATP + GMP ⇌ GDP + dADP  (cytosol)
   Genes: 1235801_._4_._peg_._63

225. rxn03282 (rxn03282_c), EC 1.1.1.1
   NAD + 5beta-Cholestane-3alpha,7alpha,26-triol ⇌ NADH + H+ + 3alpha,7alpha-Dihydroxy-5beta-cholestan-26-al  (cytosol)
   Genes: 1235801_._4_._peg_._1252 or 1235801_._4_._peg_._1279 or 1235801_._4_._peg_._1413

226. Isomaltose 6-alpha-D-glucanohydrolase (rxn01259_c), EC 3.2.1.10
   H2O + Brachiose → 2 D-Glucose  (cytosol)
   Genes: 1235801_._4_._peg_._1527

227. RNA transcription (rxn13784_c)
   → RNA transcription  (cytosol)
   Genes: 1235801_._4_._peg_._1029 and 1235801_._4_._peg_._1030 and 1235801_._4_._peg_._1106 and 1235801_._4_._peg_._1334 and 1235801_._4_._peg_._1371 and 1235801_._4_._peg_._1372 and 1235801_._4_._peg_._358 and 1235801_._4_._peg_._409 and 1235801_._4_._peg_._81

228. Lysophospholipase L1 (2-acylglycerophosphotidate, n-C14:1) (periplasm) (rxn08798_c), EC 3.1.1.5
   H2O + 1-tetradec-7-enoyl-sn-glycerol 3-phosphate → 2 H+ + Glycerol-3-phosphate + tetradecenoate  (cytosol)
   Genes: 1235801_._4_._peg_._980 or 1235801_._4_._peg_._981

229. alpha-D-Hexose 1-phosphate 1,6-phosphomutase (rxn02379_c), EC 5.4.2.2
   alpha-D-Hexose 1-phosphate ⇌ alpha-D-Hexose 6-phosphate  (cytosol)
   Genes: 1235801_._4_._peg_._1203

230. isotetradecanoyl-lipoteichoic acid synthesis (n=24), unlinked, D-alanine substituted (rxn10321_c)
   24 ATP + 24 D-Alanine + Isotetradecanoyllipoteichoic acid (n=24), linked, unsubstituted → 24 PPi + 24 AMP + 48 H+ + Isotetradecanoyllipoteichoic acid (n=24), linked, D-alanine substituted  (cytosol)
   Genes: 1235801_._4_._peg_._46

231. aminopeptidase (rxn12643_c), EC 3.4.13.18
   H2O + Ala-Leu → L-Alanine + L-Leucine  (cytosol)
   Genes: 1235801_._4_._peg_._1896 or 1235801_._4_._peg_._172

232. Secondary_alcohol:NAD+ oxidoreductase (rxn05872_c), EC 1.1.1.1
   NAD + Secondary alcohol ⇌ NADH + H+ + Ketone  (cytosol)
   Genes: 1235801_._4_._peg_._1252 or 1235801_._4_._peg_._1279 or 1235801_._4_._peg_._1413

233. Protein biosynthesis (rxn13782_c)
   → Protein biosynthesis  (cytosol)
   Genes: 1235801_._4_._peg_._1022 and 1235801_._4_._peg_._1087 and 1235801_._4_._peg_._1096 and 1235801_._4_._peg_._1098 and 1235801_._4_._peg_._1310 and 1235801_._4_._peg_._1315 and 1235801_._4_._peg_._1322 and 1235801_._4_._peg_._1323 and 1235801_._4_._peg_._1333 and 1235801_._4_._peg_._1335 and 1235801_._4_._peg_._1336 and 1235801_._4_._peg_._1342 and 1235801_._4_._peg_._1343 and 1235801_._4_._peg_._1344 and 1235801_._4_._peg_._1345 and 1235801_._4_._peg_._1346 and 1235801_._4_._peg_._1347 and 1235801_._4_._peg_._1348 and 1235801_._4_._peg_._1349 and 1235801_._4_._peg_._1350 and 1235801_._4_._peg_._1351 and 1235801_._4_._peg_._1352 and 1235801_._4_._peg_._1353 and 1235801_._4_._peg_._1354 and 1235801_._4_._peg_._1355 and 1235801_._4_._peg_._1356 and 1235801_._4_._peg_._1357 and 1235801_._4_._peg_._1358 and 1235801_._4_._peg_._1359 and 1235801_._4_._peg_._1360 and 1235801_._4_._peg_._1361 and 1235801_._4_._peg_._1366 and 1235801_._4_._peg_._1367 and 1235801_._4_._peg_._14 and 1235801_._4_._peg_._15 and 1235801_._4_._peg_._155 and 1235801_._4_._peg_._1558 and 1235801_._4_._peg_._156 and 1235801_._4_._peg_._1743 and 1235801_._4_._peg_._1842 and 1235801_._4_._peg_._1847 and 1235801_._4_._peg_._1850 and 1235801_._4_._peg_._190 and 1235801_._4_._peg_._1993 and 1235801_._4_._peg_._1994 and 1235801_._4_._peg_._25 and 1235801_._4_._peg_._302 and 1235801_._4_._peg_._360 and 1235801_._4_._peg_._361 and 1235801_._4_._peg_._371 and 1235801_._4_._peg_._380 and 1235801_._4_._peg_._381 and 1235801_._4_._peg_._422 and 1235801_._4_._peg_._424 and 1235801_._4_._peg_._455 and 1235801_._4_._peg_._513 and 1235801_._4_._peg_._669 and 1235801_._4_._peg_._67 and 1235801_._4_._peg_._710 and 1235801_._4_._peg_._717 and 1235801_._4_._peg_._75 and 1235801_._4_._peg_._762 and 1235801_._4_._peg_._763 and 1235801_._4_._peg_._794 and 1235801_._4_._peg_._824 and 1235801_._4_._peg_._831 and 1235801_._4_._peg_._86 and 1235801_._4_._peg_._91 and 1235801_._4_._peg_._930 and 1235801_._4_._peg_._996 and 1235801_._4_._peg_._997 and 1235801_._4_._peg_._998

234. isohexadecanoyl-Diacylglycerol kinase (rxn10258_c), EC 2.7.1.107
   ATP + 1,2-Diisohexadecanoyl-sn-glycerol ⇌ ADP + 1,2-diisohexadecanoyl-sn-glycerol 3-phosphate  (cytosol)
   Genes: 1235801_._4_._peg_._367

235. isohexadecanoyl-phosphatidate cytidylyltransferase (rxn10225_c), EC 2.7.7.41
   CTP + 1,2-diisohexadecanoyl-sn-glycerol 3-phosphate ⇌ PPi + H+ + CDP-1,2-diisohexadecanoylglycerol  (cytosol)
   Genes: 1235801_._4_._peg_._417

236. Lysophospholipase L2 (2-acylglycerophosphoglycerol, n-C14:1) (rxn08847_c), EC 3.1.1.5
   H2O + 2-Acyl-sn-glycero-3-phosphoglycerol tetradec-7-enoyl → H+ + Glycerophosphoglycerol + tetradecenoate  (cytosol)
   Genes: 1235801_._4_._peg_._980 or 1235801_._4_._peg_._981

237. palmitoyl-lipoteichoic acid synthesis (n=24), unlinked, D-alanine substituted (rxn10316_c)
   24 ATP + 24 D-Alanine + Palmitoyllipoteichoic acid (n=24), linked, unsubstituted → 24 PPi + 24 AMP + 48 H+ + Palmitoyllipoteichoic acid (n=24), linked, D-alanine substituted  (cytosol)
   Genes: 1235801_._4_._peg_._46

238. isohexadecanoyl-lipoteichoic acid synthesis (n=24), unlinked, D-alanine substituted (rxn10324_c)
   24 ATP + 24 D-Alanine + Isohexadecanoyllipoteichoic acid (n=24), linked, unsubstituted → 24 PPi + 24 AMP + 48 H+ + Isohexadecanoyllipoteichoic acid (n=24), linked, D-alanine substituted  (cytosol)
   Genes: 1235801_._4_._peg_._46

239. Maltodextrin glucosidase (dextrin) (rxn09989_c)
   5 H2O + Dextrin → 6 D-Glucose  (cytosol)
   Genes: 1235801_._4_._peg_._1527

240. UDPglucosamine 4-epimerase (rxn02737_c), EC 5.1.3.16
   UDP-glucosamine ⇌ UDP-galactosamine  (cytosol)
   Genes: 1235801_._4_._peg_._1431

241. Arbutin 6-phosphate glucohydrolase (rxn08025_c), EC 3.2.1.86
   H2O + Arbutin-6P ⇌ D-glucose-6-phosphate + Quinol  (cytosol)
   Genes: 1235801_._4_._peg_._1147 or 1235801_._4_._peg_._1319 or 1235801_._4_._peg_._626

242. 6-phospho-beta-glucosidase (rxn09992_c)
   H2O + Salicin-6P → D-glucose-6-phosphate + Saligenin  (cytosol)
   Genes: 1235801_._4_._peg_._1147 or 1235801_._4_._peg_._1319 or 1235801_._4_._peg_._626

243. rxn04132 (rxn04132_c)
   H2O + 5-Hydroxyisourate → CO2 + H+ + (R)-Allantoin  (cytosol)

244. L-Lactate dehydrogenase (menaquinone) (rxn08793_c), EC 1.1.2.3
   L-Lactate + Menaquinone 8 → Pyruvate + Menaquinol 8  (cytosol)
   Genes: 1235801_._4_._peg_._1301 or 1235801_._4_._peg_._647

245. ATP:viomycin O-phosphotransferase (rxn02576_c), EC 2.7.1.103
   ATP + Viomycin ⇌ ADP + H+ + O-Phosphoviomycin  (cytosol)
   Genes: 1235801_._4_._peg_._367

246. anteisopentadecanoyl-Diacylglycerol kinase (rxn10257_c), EC 2.7.1.107
   ATP + 1,2-Dianteisopentadecanoyl-sn-glycerol ⇌ ADP + 1,2-dianteisopentadecanoyl-sn-glycerol 3-phosphate  (cytosol)
   Genes: 1235801_._4_._peg_._367

247. anteisopentadecanoyl-phosphatidate cytidylyltransferase (rxn10224_c), EC 2.7.7.41
   CTP + 1,2-dianteisopentadecanoyl-sn-glycerol 3-phosphate ⇌ PPi + H+ + CDP-1,2-dianteisopentadecanoylglycerol  (cytosol)
   Genes: 1235801_._4_._peg_._417

248. anteisopentadecanoyl-lipoteichoic acid synthesis (n=24), unlinked, D-alanine substituted (rxn10323_c)
   24 ATP + 24 D-Alanine + Anteisopentadecanoyllipoteichoic acid (n=24), linked, unsubstituted → 24 PPi + 24 AMP + 47 H+ + Anteisopentadecanoyllipoteichoic acid (n=24), linked, D-alanine substituted  (cytosol)
   Genes: 1235801_._4_._peg_._46

249. Lysophospholipase L2 (2-acylglycerophosphoethanolamine, n-C14:1) (rxn08840_c), EC 3.1.1.5
   H2O + 2-Acyl-sn-glycero-3-phosphoethanolamine tetradec-7-enoyl → H+ + Glycerophosphoethanolamine + tetradecenoate  (cytosol)
   Genes: 1235801_._4_._peg_._980 or 1235801_._4_._peg_._981

250. ATP:protein-L-histidine N(pi)-phosphotransferase (rxn06197_c), EC 2.7.13.1
   ATP + Protein histidine ⇌ ADP + H+ + Protein N-pros-phosphohistidine  (cytosol)
   Genes: 1235801_._4_._peg_._1436 or 1235801_._4_._peg_._1488 or 1235801_._4_._peg_._1860

251. L-Serine hydro-lyase (adding homocysteine) (rxn03380_c), EC 4.2.1.22
   L-Serine + Selenohomocysteine ⇌ H2O + Selenocystathionine  (cytosol)
   Genes: 1235801_._4_._peg_._1798

252. rxn06750 (rxn06750_c), EC 2.4.99.8
   CMP-N-acetylneuraminate + GM2 ⇌ CMP + H+ + GD2  (cytosol)
   Genes: 1235801_._4_._peg_._179

253. 4-methyl-trans-pent-2-enoyl-ACP:NAD+ oxidoreductase (A-specific) (rxn05445_c), EC 1.3.1.0
   NADH + H+ + 4-methyl-trans-pent-2-enoyl-ACP → NAD + 4-methyl-pentanoyl-ACP  (cytosol)
   Genes: 1235801_._4_._peg_._935

254. 12-methyl-trans-tridec-2-enoyl-ACP:NAD+ oxidoreductase (A-specific) (rxn05449_c), EC 1.3.1.0
   NADH + H+ + 12-methyl-trans-tridec-2-enoyl-ACP → NAD + 12-methyl-tridecanoyl-ACP  (cytosol)
   Genes: 1235801_._4_._peg_._935

255. [Protein]-L-serine epimerase (rxn06870_c), EC 5.1.1.16
   Protein serine ⇌ [Protein]-D-serine  (cytosol)
   Genes: 1235801_._4_._peg_._252

256. CMP-N-acetylneuraminate:alpha-N-acetylneuraminyl-2,3-beta-D-galactoside alpha-2,8-N-acetylneuraminyltransferase (rxn06728_c), EC 2.4.99.8
   CMP-N-acetylneuraminate + alpha-N-Acetylneuraminyl-2,3-beta-D-galactosyl-R ⇌ CMP + H+ + alpha-N-Acetylneuraminyl-2,8-alpha-N-acetylneuraminyl-2,3-beta-D- galactosyl-R  (cytosol)
   Genes: 1235801_._4_._peg_._179

257. Lysophospholipase L1 (2-acylglycerophosphoethanolamine, n-C18:0) (periplasm) (rxn08808_c), EC 3.1.1.5
   H2O + H+ + L-2-Lysophosphatidylethanolamine → Glycerophosphoethanolamine + ocdca  (cytosol)
   Genes: 1235801_._4_._peg_._980 or 1235801_._4_._peg_._981

258. Lysolecithin 2,3-acylmutase (rxn02391_c), EC 5.4.1.1
   3-Lysolecithin ⇌ 2-Lysolecithin  (cytosol)
   Genes: 1235801_._4_._peg_._1938 or 1235801_._4_._peg_._583

259. Dihydrolipoamide:NAD+ oxidoreductase (rxn01241_c), EC 1.8.1.4
   NAD + Dihydrolipoamide ⇌ NADH + H+ + Lipoamide  (cytosol)
   Genes: 1235801_._4_._peg_._700 or 1235801_._4_._peg_._1332

260. Lysophospholipase L2 (2-acylglycerophosphotidate, n-C14:1) (rxn08819_c), EC 3.1.1.5
   H2O + 2-tetradec-7-enoyl-sn-glycerol 3-phosphate → 2 H+ + Glycerol-3-phosphate + tetradecenoate  (cytosol)
   Genes: 1235801_._4_._peg_._980 or 1235801_._4_._peg_._981

261. diacylglycerol kinase (n-C12:0) (rxn08294_c), EC 2.7.1.107
   ATP + 1,2-Diacyl-sn-glycerol didodecanoyl ⇌ ADP + 1,2-didodecanoyl-sn-glycerol 3-phosphate  (cytosol)
   Genes: 1235801_._4_._peg_._367

262. CDP-diacylglycerol synthetase (n-C12:0) (rxn08306_c), EC 2.7.7.41
   CTP + 1,2-didodecanoyl-sn-glycerol 3-phosphate ⇌ PPi + H+ + CDP-1,2-didodecanoylglycerol  (cytosol)
   Genes: 1235801_._4_._peg_._417

263. 6-phospho-beta-D-glucosyl-(1->4)-D-glucose 6-phosphoglucohydrolase (rxn00608_c), EC 3.2.1.86
   H2O + cellobiose 6-phoshate → D-Glucose + D-glucose-6-phosphate  (cytosol)
   Genes: (1235801_._4_._peg_._1147 or 1235801_._4_._peg_._1319 or 1235801_._4_._peg_._626) or (1235801_._4_._peg_._1147 or 1235801_._4_._peg_._1319 or 1235801_._4_._peg_._626)

264. 8-methyl-trans-non-2-enoyl-ACP:NAD+ oxidoreductase (A-specific) (rxn05447_c), EC 1.3.1.0
   NADH + H+ + 8-methyl-trans-non-2-enoyl-ACP → NAD + 8-methyl-nonanoyl-ACP  (cytosol)
   Genes: 1235801_._4_._peg_._935

265. Undecaprenyl-diphospho-N-acetylmuramoyl-(N-acetylglucosamine)- (rxn03409_c), EC 6.3.1.2
   ATP + NH3 + Undecaprenyl-diphospho-N-acetylmuramoyl--N-acetylglucosamine-L-ala-D-glu-meso-2-6-diaminopimeloyl-D-ala-D-ala → ADP + Phosphate + H+ + Undecaprenyl-diphospho-N-acetylmuramoyl-(N-acetylglucosamine)-L-alanyl-D-glutaminyl-meso-2,6-diaminopimeloyl-D-alanyl-D-alanine  (cytosol)
   Genes: 1235801_._4_._peg_._61

266. adenylate kinase (Inorganic triphosphate) (rxn10052_c)
   AMP + Triphosphate ⇌ ADP + PPi  (cytosol)
   Genes: 1235801_._4_._peg_._1338

267. rxn04133 (rxn04133_c)
   H2O + 5-Hydroxyisourate → CO2 + H+ + Allantoin  (cytosol)

268. hydrogen peroxide reductase (thioredoxin) (rxn09296_c), EC 1.11.1.-
   H2O2 + trdrd → 2 H2O + trdox  (cytosol)
   Genes: Thioredoxin or Thioredoxin or Thioredoxin

269. trans-Octodec-2-enoyl-ACP:NAD+ oxidoreductase (A-specific) (rxn05464_c), EC 1.3.1.0
   NADH + H+ + trans-Octodec-2-enoyl-ACP → NAD + Octodecanoyl-ACP  (cytosol)
   Genes: 1235801_._4_._peg_._935

270. isotetradecanoyl-Diacylglycerol kinase (rxn10255_c), EC 2.7.1.107
   ATP + 1,2-Diisotetradecanoyl-sn-glycerol ⇌ ADP + 1,2-diisotetradecanoyl-sn-glycerol 3-phosphate  (cytosol)
   Genes: 1235801_._4_._peg_._367

271. isotetradecanoyl-phosphatidate cytidylyltransferase (rxn10222_c), EC 2.7.7.41
   CTP + 1,2-diisotetradecanoyl-sn-glycerol 3-phosphate ⇌ PPi + H+ + CDP-1,2-diisotetradecanoylglycerol  (cytosol)
   Genes: 1235801_._4_._peg_._417

272. diacylglycerol kinase (n-C14:0) (rxn08295_c), EC 2.7.1.107
   ATP + 1,2-Diacyl-sn-glycerol ditetradecanoyl ⇌ ADP + 1,2-ditetradecanoyl-sn-glycerol 3-phosphate  (cytosol)
   Genes: 1235801_._4_._peg_._367

273. CDP-diacylglycerol synthetase (n-C14:0) (rxn08307_c), EC 2.7.7.41
   CTP + 1,2-ditetradecanoyl-sn-glycerol 3-phosphate ⇌ PPi + H+ + CDP-1,2-ditetradecanoylglycerol  (cytosol)
   Genes: 1235801_._4_._peg_._417

274. 2-dehydropantoate formaldehyde-lyase (3-methyl-2-oxobutanoate-forming) (rxn00905_c), EC 2.1.2.11, 4.1.2.12
   2-Dehydropantoate ⇌ Formaldehyde + 3-Methyl-2-oxobutanoate  (cytosol)
   Genes: 1235801_._4_._peg_._517

275. formaldehyde:NAD+ oxidoreductase (mycothiol-formylating) (rxn03618_c), EC 1.2.1.-, 1.2.1.66
   NAD + Formaldehyde + Mycothiol ⇌ NADH + H+ + S-Formylmycothiol  (cytosol)
   Genes: 1235801_._4_._peg_._343

276. diacylglycerol kinase (n-C16:1) (rxn08298_c), EC 2.7.1.107
   ATP + 1,2-Diacyl-sn-glycerol dihexadec-9-enoyl ⇌ ADP + 1,2-dihexadec-9-enoyl-sn-glycerol 3-phosphate  (cytosol)
   Genes: 1235801_._4_._peg_._367

277. CDP-diacylglycerol synthetase (n-C16:1) (rxn08310_c), EC 2.7.7.41
   CTP + 1,2-dihexadec-9-enoyl-sn-glycerol 3-phosphate ⇌ PPi + H+ + CDP-1,2-dihexadec-9-enoylglycerol  (cytosol)
   Genes: 1235801_._4_._peg_._417

278. Adenosine 3',5'-bisphosphate 3'-phosphohydrolase (rxn00137_c), EC 3.1.3.7
   H2O + Adenosine 3-5-bisphosphate → Phosphate + AMP  (cytosol)

279. CDP-glycerol:poly(glycerophosphate) glycerophosphotransferase (rxn10192_c), EC 2.7.8.12
   45 CDPglycerol + N-Acetyl-beta-D-mannosaminyl-1,4-N-acetyl-D- glucosaminyldiphosphoundecaprenol → 45 CMP + 45 H+ + Prenol-45n teichoic acid  (cytosol)

280. D-alanine-poly(phosphoribitol) ligase (rxn10191_c), EC 6.1.1.13
   45 ATP + 45 D-Alanine + Prenol-45n teichoic acid → 45 PPi + 45 AMP + 90 H+ + Prenol-45n teichoic acid-alanine substituted  (cytosol)
   Genes: 1235801_._4_._peg_._43 and 1235801_._4_._peg_._44 and 1235801_._4_._peg_._46

281. Poly(glycerol-phosphate) alpha-glucosyltransferase (rxn10193_c), EC 2.4.1.52
   45 UDP-glucose + Prenol-45n teichoic acid → 45 UDP + Prenol-45n teichoic acid-glucose substituted  (cytosol)

282. 2-octaprenylphenol hydroxylase (rxn12225_c)
   O2 + 2 2-Octaprenylphenol → 2 2-Octaprenyl-6-hydroxyphenol  (cytosol)

283. TECA4S (rxn10197_c)
   H2O + 30 UDP-glucose + 30 UDP-N-acetyl-D-galactosamine → 30 UDP + 30 H+ + 30 UMP + tcam  (cytosol)

284. isoheptadecanoyl-UDP-glucosyltransferase (monoglucosyl) (rxn10283_c)
   UDP-glucose + 1,2-Diisoheptadecanoyl-sn-glycerol → UDP + Monoglucosyl-1,2 diisoheptadecanoylglycerol  (cytosol)

285. isoheptadecanoyl-UDP-glucosyltransferase (diglucosyl) (rxn10274_c)
   UDP-glucose + Monoglucosyl-1,2 diisoheptadecanoylglycerol → UDP + Diglucosyl-1,2 diisoheptadecanoylglycerol  (cytosol)

286. isoheptadecanoyl-lipoteichoic acid synthesis (n=24), linked, unsubstituted (rxn10292_c), EC 2.7.8.12
   24 CDPglycerol + Diglucosyl-1,2 diisoheptadecanoylglycerol → 24 CMP + 24 H+ + Isoheptadecanoyllipoteichoic acid (n=24), linked, unsubstituted  (cytosol)

287. isoheptadecanoyl-lipoteichoic acid synthesis (n=24), unlinked, D-alanine substituted (rxn10319_c)
   24 ATP + 24 D-Alanine + Isoheptadecanoyllipoteichoic acid (n=24), linked, unsubstituted → 24 PPi + 24 AMP + 48 H+ + Isoheptadecanoyllipoteichoic acid (n=24), linked, D-alanine substituted  (cytosol)
   Genes: 1235801_._4_._peg_._46

288. isoheptadecanoyl-lipoteichoic acid synthesis (n=24), linked, glucose substituted (rxn10301_c), EC 2.4.1.52
   24 UDP-glucose + Isoheptadecanoyllipoteichoic acid (n=24), linked, unsubstituted → 24 UDP + Isoheptadecanoyllipoteichoic acid (n=24), linked, glucose substituted  (cytosol)

289. isoheptadecanoyl-lipoteichoic acid synthesis (n=24), linked, N-acetylglucosamine substituted (rxn10310_c), EC 2.7.8.-
   24 UDP-N-acetylglucosamine + Isoheptadecanoyllipoteichoic acid (n=24), linked, unsubstituted → 24 UDP + Isoheptadecanoyllipoteichoic acid (n=24), linked, N-acetyl-D-glucosamine  (cytosol)

290. anteisoheptadecanoyl-UDP-glucosyltransferase (monoglucosyl) (rxn10284_c)
   UDP-glucose + 1,2-Dianteisoheptadecanoyl-sn-glycerol → UDP + Monoglucosyl-1,2 dianteisoheptadecanoylglycerol  (cytosol)

291. anteisoheptadecanoyl-UDP-glucosyltransferase (diglucosyl) (rxn10275_c)
   UDP-glucose + Monoglucosyl-1,2 dianteisoheptadecanoylglycerol → UDP + Diglucosyl-1,2 dianteisoheptadecanoylglycerol  (cytosol)

292. anteisoheptadecanoyl-lipoteichoic acid synthesis (n=24), linked, unsubstituted (rxn10293_c), EC 2.7.8.12
   24 CDPglycerol + Diglucosyl-1,2 dianteisoheptadecanoylglycerol → 24 CMP + 24 H+ + Anteisoheptadecanoyllipoteichoic acid (n=24), linked, unsubstituted  (cytosol)

293. anteisoheptadecanoyl-lipoteichoic acid synthesis (n=24), unlinked, D-alanine substituted (rxn10320_c)
   24 ATP + 24 D-Alanine + Anteisoheptadecanoyllipoteichoic acid (n=24), linked, unsubstituted → 24 PPi + 24 AMP + 48 H+ + Anteisoheptadecanoyllipoteichoic acid (n=24), linked, D-alanine substituted  (cytosol)
   Genes: 1235801_._4_._peg_._46

294. anteisoheptadecanoyl-lipoteichoic acid synthesis (n=24), linked, N-acetylglucosamine substituted (rxn10311_c), EC 2.7.8.-
   24 UDP-N-acetylglucosamine + Anteisoheptadecanoyllipoteichoic acid (n=24), linked, unsubstituted → 24 UDP + Anteisoheptadecanoyllipoteichoic acid (n=24), linked, N-acetyl-D-glucosamine  (cytosol)

295. anteisoheptadecanoyl-lipoteichoic acid synthesis (n=24), linked, glucose substituted (rxn10302_c), EC 2.4.1.52
   24 UDP-glucose + Anteisoheptadecanoyllipoteichoic acid (n=24), linked, unsubstituted → 24 UDP + Anteisoheptadecanoyllipoteichoic acid (n=24), linked, glucose substituted  (cytosol)

296. S-adenosylmethione:2-demthylmenaquinone methyltransferase (menaquinone 7) (rxn13661_c)
   S-Adenosyl-homocysteine + H+ + Menaquinone 7 → S-Adenosyl-L-methionine + 2dmmq7  (cytosol)

297. 1,4-dihydroxy-2-naphthoate octaprenyltransferase (rxn05267_c)
   NADH + CO2 + PPi + H+ + 2dmmq7 → NAD + 1-4-Dihydroxy-2-naphthoate + all-trans-Heptaprenyl diphosphate  (cytosol)

298. rxn12008 (rxn12008_c), EC 2.5.1.-
   Isopentenyldiphosphate + all-trans-Heptaprenyl diphosphate → PPi + H+ + Farnesylfarnesylgeraniol  (cytosol)

299. stearoyl-UDP-glucosyltransferase (monoglucosyl) (rxn10282_c)
   UDP-glucose + 1,2-Diacyl-sn-glycerol dioctadecanoyl → UDP + Monoglucosyl-1,2 distearoylglycerol  (cytosol)

300. stearoyl-UDP-glucosyltransferase (diglucosyl) (rxn10273_c)
   UDP-glucose + Monoglucosyl-1,2 distearoylglycerol → UDP + Diglucosyl-1,2 distearoylglycerol  (cytosol)

301. stearoyl-lipoteichoic acid synthesis (n=24), linked, unsubstituted (rxn10291_c), EC 2.7.8.12
   24 CDPglycerol + Diglucosyl-1,2 distearoylglycerol → 24 CMP + 24 H+ + Stearoyllipoteichoic acid (n=24), linked, unsubstituted  (cytosol)

302. stearoyl-lipoteichoic acid synthesis (n=24), unlinked, D-alanine substituted (rxn10318_c)
   24 ATP + 24 D-Alanine + Stearoyllipoteichoic acid (n=24), linked, unsubstituted → 24 PPi + 24 AMP + 48 H+ + Stearoyllipoteichoic acid (n=24), linked, D-alanine substituted  (cytosol)
   Genes: 1235801_._4_._peg_._46

303. stearoyl-lipoteichoic acid synthesis (n=24), linked, glucose substituted (rxn10300_c), EC 2.4.1.52
   24 UDP-glucose + Stearoyllipoteichoic acid (n=24), linked, unsubstituted → 24 UDP + Stearoyllipoteichoic acid (n=24), linked, glucose substituted  (cytosol)

304. stearoyl-lipoteichoic acid synthesis (n=24), linked, N-acetylglucosamine substituted (rxn10309_c), EC 2.7.8.-
   24 UDP-N-acetylglucosamine + Stearoyllipoteichoic acid (n=24), linked, unsubstituted → 24 UDP + Stearoyllipoteichoic acid (n=24), linked, N-acetyl-D-glucosamine  (cytosol)

305. 2-octaprenyl-6-methoxyphenol hydroxylase (rxn12224_c)
   O2 + 2-Octaprenyl-6-methoxyphenol → H2O + 2-Octaprenyl-6-methoxy-1,4-benzoquinone  (cytosol)

306. biotin-carboxyl-carrier-protein:carbon-dioxide ligase (ADP-forming) (rxn06672_c), EC 6.3.4.14
   ATP + H2CO3 + Holo-[carboxylase] ⇌ ADP + Phosphate + H+ + Carboxybiotin-carboxyl-carrier protein  (cytosol)
   Genes: 1235801_._4_._peg_._686 and 1235801_._4_._peg_._938 and 1235801_._4_._peg_._940

307. Acetyl-CoA:carbon-dioxide ligase (ADP-forming) (rxn06673_c), EC 6.4.1.2
   Acetyl-CoA + Carboxybiotin-carboxyl-carrier protein → Malonyl-CoA + Holo-[carboxylase]  (cytosol)
   Genes: 1235801_._4_._peg_._936 and 1235801_._4_._peg_._937

308. glycogen synthase (ADPGlc) (rxn08615_c), EC 2.4.1.21
   ADPglucose + glycogen(n-1) ⇌ ADP + Glycogen  (cytosol)
   Genes: 1235801_._4_._peg_._1943

309. 1,4-alpha-glucan-branching enzyme (rxn05740_c)
   Phosphate + Glycogen ⇌ Glucose-1-phosphate + glycogen(n-1)  (cytosol)
   Genes: 1235801_._4_._peg_._1944